# Oxidative phosphorylation - Streptomyces sp. Sge12
KEGG pathway stsg00190
Organism: Streptomyces sp. Sge12 (Prokaryotes > Bacteria > Actinomycetota > Streptomyces)
Derived from the reference map by orthology, which does not show that the pathway is active here.
Only part of this genome's gene assignments is listed here.
Class: Metabolism > Energy metabolism

Reactions
  Ubiquinone + NADH + H+ => Ubiquinol + NAD+. Ubiquinone + NADH + H+ + 4 H+ <=> Ubiquinol + NAD+ + 4 H+ (R11945, EC 7.1.1.2). Catalysed by NADH-quinone oxidoreductase subunit D: B6R96_16345; NADH-quinone oxidoreductase subunit J: B6R96_15390; NADH-quinone oxidoreductase subunit M: B6R96_15210.

Modules complete in this genome
  NADH:quinone oxidoreductase, prokaryotes (M00144)
